TCA cycle IV (2-oxoglutarate decarboxylase) in Mitsuokella multacida DSM 20544
Subsystem of Generated by homology with MetaCyc database (JunGeng/Microbiota-D3), a genome-scale metabolic model of Mitsuokella multacida DSM 20544. It holds 3 reactions and 4 genes.

reaction | equation | compartment | EC | gene rule | PMID
FUMHYDR-RXN: fumarase;fumarate hydratase;fumarase C;fumarase A;fumarase B | (S)-malate <=> fumarate + H2O | system | 4.2.1.2 | MITSMUL_RS07500 | -
RXN-14971: succinate dehydrogenase (quinone) | ETR-Quinones + succinate => ETR-Quinols + fumarate | system | 1.3.5.1 | MITSMUL_RS07370 or sdhA | -
MALATE-DEH-RXN: malate dehydrogenase;malate dehydrogenase (NAD-linked);malate dehydrogenase (NAD) | (S)-malate + NAD+ <=> NADH + oxaloacetate + H+ | system | 1.1.1.37 | MITSMUL_RS08905 | -